Oxidative phosphorylation in Acinetobacter baumannii strain 470.2912
Subsystem of iCN718 strain model 470.2912, a genome-scale metabolic model of Acinetobacter baumannii strain 470.2912. It holds 7 reactions and 30 genes.

1. NADH dehydrogenase (ubiquinone-8 ) (NADH5)
   H+ + Nicotinamide adenine dinucleotide - reduced + Ubiquinone-8 → Nicotinamide adenine dinucleotide + Ubiquinol-8  (cytosol)
   Genes: (ABAYE3048 and ABAYE3049 and ABAYE3050 and ABAYE3051 and ABAYE3052 and ABAYE3053 and ABAYE3054 and ABAYE3055 and ABAYE3056 and ABAYE3057 and ABAYE3058 and ABAYE3059 and ABAYE3060) and (ABAYE0977 or ABAYE1736)

2. NADH dehydrogenase (menaquinone-8 & 0 protons) (NADH10)
   H+ + Menaquinone 8 + Nicotinamide adenine dinucleotide - reduced → Menaquinol 8 + Nicotinamide adenine dinucleotide  (cytosol)
   Genes: (ABAYE3048 and ABAYE3049 and ABAYE3050 and ABAYE3051 and ABAYE3052 and ABAYE3053 and ABAYE3054 and ABAYE3055 and ABAYE3056 and ABAYE3057 and ABAYE3058 and ABAYE3059 and ABAYE3060) and (ABAYE0977 or ABAYE1736)

3. NADH dehydrogenase (demethylmenaquinone-8 & 0 protons) (NADH9)
   2-Demethylmenaquinone 8 + H+ + Nicotinamide adenine dinucleotide - reduced → 2-Demethylmenaquinol 8 + Nicotinamide adenine dinucleotide  (cytosol)
   Genes: (ABAYE3048 and ABAYE3049 and ABAYE3050 and ABAYE3051 and ABAYE3052 and ABAYE3053 and ABAYE3054 and ABAYE3055 and ABAYE3056 and ABAYE3057 and ABAYE3058 and ABAYE3059 and ABAYE3060) and (ABAYE0977 or ABAYE1736)

4. Succinate dehyrdogenase (SUCD4)
   Flavin adenine dinucleotide reduced + Ubiquinone-8 → Flavin adenine dinucleotide oxidized + Ubiquinol-8  (cytosol)
   Genes: ABAYE0774 and ABAYE0775 and ABAYE0776 and sdhB [ABAYE0777]

5. Cytochrome oxidase bd (ubiquinol-8: 2 protons) (CYTBD)
   2 H+ [cytosol] + 0.5 O2 [cytosol] + Ubiquinol-8 [cytosol] → H2O [cytosol] + 2 H+ [extracellular space] + Ubiquinone-8 [cytosol]
   Genes: ABAYE1385 and ABAYE1386 and ABAYE1387 and ABAYE1388 and ABAYE1389 and ((ABAYE1636 and ABAYE1637) or (ABAYE2219 and ABAYE2220))

6. Inorganic diphosphatase (PPA), EC 3.6.1.1
   H2O + Diphosphate → H+ + 2 Phosphate  (cytosol)
   Genes: ABAYE3675

7. Polyphosphate kinase (PPK)
   ATP C10H12N5O13P3 + Phosphate ⇌ ADP C10H12N5O10P2 + Diphosphate  (cytosol)
   Genes: ABAYE2803

Genes: ABAYE3048, ABAYE3049, ABAYE3050, ABAYE3051, ABAYE3052, ABAYE3053, ABAYE3054, ABAYE3055, ABAYE3056, ABAYE3057, ABAYE3058, ABAYE3059, ABAYE3060, ABAYE0977, ABAYE1736, ABAYE0774, ABAYE0775, ABAYE0776, sdhB, ABAYE1385, ABAYE1386, ABAYE1387, ABAYE1388, ABAYE1389, ABAYE1636, ABAYE1637, ABAYE2219, ABAYE2220, ABAYE3675, ABAYE2803